Oscillatoria-nigro-viridis (paromita98/RECONSTRUCTION-OF-GENOME-SCALE-METABOLIC-MODEL): UDP-alpha-D-galactose biosynthesis
Organism: an organism or community that the file does not name
3 reactions and 1 gene.

- UDP-glucose <=> UDP-galactose in the cytosol. UDPglucose 4-epimerase (EC 5.1.3.2), encoded by NC_019729_1_4256168_4257133.
- UDP-N-acetylglucosamine <=> UDP-N-acetyl-D-galactosamine in the cytosol. UDP-N-acetyl-D-glucosamine 4-epimerase (EC 5.1.3.2), encoded by NC_019729_1_4256168_4257133.
- dTDPglucose <=> dTDP-galactose in the cytosol. dTDPglucose 4-epimerase (EC 5.1.3.2), encoded by NC_019729_1_4256168_4257133.